Pathway: Microbial metabolism in diverse environments - Mycolicibacterium brumae (part 1 of 2)
KEGG pathway mbrm01120
Organism: Mycolicibacterium brumae (Prokaryotes > Bacteria > Actinomycetota > Mycolicibacterium)
The steps and any description are KEGG's general ones. This genome's genes are matched to them by orthology.
Only part of this genome's gene assignments is listed here.
Class: Pathway map

[Pentose phosphate pathway, oxidative phase, glucose-6P => ribulose-5P (module M00006, complete in this genome)]
1) beta-D-Glucose 6-phosphate <=> D-Glucono-1,5-lactone 6-phosphate. beta-D-Glucose 6-phosphate + NADP+ <=> D-Glucono-1,5-lactone 6-phosphate + NADPH + H+ (R02736, EC 1.1.1.363, 1.1.1.49). Catalysed by glucose-6-phosphate 1-dehydrogenase: zwf (L2Z93_001746), zwf (L2Z93_002154). Alternatively: beta-D-Glucose 6-phosphate + NAD+ <=> D-Glucono-1,5-lactone 6-phosphate + NADH + H+ (R10907, EC 1.1.1.363). Catalysed by glucose-6-phosphate 1-dehydrogenase: zwf.
2) D-Glucono-1,5-lactone 6-phosphate <=> 6-Phospho-D-gluconate. D-Glucono-1,5-lactone 6-phosphate + H2O <=> 6-Phospho-D-gluconate (R02035, EC 3.1.1.31). Catalysed by 6-phosphogluconolactonase: pgl (L2Z93_002156).
3) 6-Phospho-D-gluconate <=> D-Ribulose 5-phosphate. 6-Phospho-D-gluconate + NADP+ <=> D-Ribulose 5-phosphate + CO2 + NADPH + H+ (R01528, EC 1.1.1.44). Catalysed by 6-phosphogluconate dehydrogenase: gndA (L2Z93_003321). Alternatively: 6-Phospho-D-gluconate + NAD+ <=> D-Ribulose 5-phosphate + CO2 + NADH + H+ (R10221, EC 1.1.1.343). Catalysed by 6-phosphogluconate dehydrogenase: gndA.

[Pentose phosphate pathway, non-oxidative phase, fructose-6P => ribose-5P (module M00007, complete in this genome)]
1) D-Fructose 6-phosphate + D-Glyceraldehyde 3-phosphate <=> D-Erythrose 4-phosphate + D-Xylulose 5-phosphate. Reaction R01067.
2) D-Erythrose 4-phosphate + D-Fructose 6-phosphate <=> Sedoheptulose 7-phosphate + D-Glyceraldehyde 3-phosphate. Sedoheptulose 7-phosphate + D-Glyceraldehyde 3-phosphate <=> D-Erythrose 4-phosphate + D-Fructose 6-phosphate (R08575, EC 2.2.1.2). Catalysed by transaldolase: tal (L2Z93_002153).
3) Sedoheptulose 7-phosphate + D-Glyceraldehyde 3-phosphate <=> D-Ribose 5-phosphate + D-Xylulose 5-phosphate. Reaction R01641.
4) D-Xylulose 5-phosphate <=> D-Ribulose 5-phosphate. D-Ribulose 5-phosphate <=> D-Xylulose 5-phosphate (R01529, EC 5.1.3.1). Catalysed by ribulose-phosphate 3-epimerase: rpe (L2Z93_002177).
5) D-Ribulose 5-phosphate <=> D-Ribose 5-phosphate. D-Ribose 5-phosphate <=> D-Ribulose 5-phosphate (R01056, EC 5.3.1.6). Catalysed by ribose 5-phosphate isomerase B: L2Z93_002538.

[Dissimilatory nitrate reduction, nitrate => ammonia (module M00530, complete in this genome)]
1) Nitrate <=> Nitrite. Nitrite + Acceptor + H2O <=> Nitrate + Reduced acceptor (R00798, EC 1.7.99.-). Catalysed by nitrate reductase / nitrite oxidoreductase, beta subunit: narH (L2Z93_002342); nitrate reductase gamma subunit: narI (L2Z93_002340). Alternatively: Nitrate + Hydroquinone <=> Nitrite + Quinone + H2O (R09497, EC 1.7.5.1). Catalysed by nitrate reductase / nitrite oxidoreductase, beta subunit: narH; nitrate reductase gamma subunit: narI.
2) Nitrite <=> Ammonia. Ammonia + 3 NAD+ + 2 H2O <=> Nitrite + 3 NADH + 3 H+ (R00787, EC 1.7.1.15). Catalysed by nitrite reductase (NADH) large subunit: nirB (L2Z93_000969); nitrite reductase (NADH) small subunit: nirD (L2Z93_000970).

[Assimilatory sulfate reduction, sulfate => H2S (module M00176, complete in this genome)]
1) Sulfate <=> Adenylyl sulfate. ATP + Sulfate <=> Diphosphate + Adenylyl sulfate (R00529, EC 2.7.7.4). Catalysed by bifunctional enzyme CysN/CysC: cysC (L2Z93_000952); sulfate adenylyltransferase subunit 2: cysD (L2Z93_000951).
2) Adenylyl sulfate <=> 3'-Phosphoadenylyl sulfate. ATP + Adenylyl sulfate <=> ADP + 3'-Phosphoadenylyl sulfate (R00509, EC 2.7.1.25). Catalysed by bifunctional enzyme CysN/CysC: cysC.
3) 3'-Phosphoadenylyl sulfate <=> Sulfite. Reaction R02021.
4) Sulfite <=> Hydrogen sulfide. Reaction R00858 or R00859.

[Phosphate acetyltransferase-acetate kinase pathway, acetyl-CoA => acetate (module M00579, complete in this genome)]
1) Acetyl-CoA <=> Acetyl phosphate. Acetyl-CoA + Orthophosphate <=> CoA + Acetyl phosphate (R00230, EC 2.3.1.8). Catalysed by phosphate acetyltransferase: pta (L2Z93_003488).
2) Acetyl phosphate <=> Acetate. ATP + Acetate <=> ADP + Acetyl phosphate (R00315, EC 2.7.2.1). Catalysed by acetate kinase: L2Z93_003487.

[Pentose phosphate pathway (Pentose phosphate cycle) (module M00004, partly present)]
1) beta-D-Glucose 6-phosphate <=> D-Glucono-1,5-lactone 6-phosphate. Reaction R02736 (zwf), as in step 1 of module M00006. Alternatively: Reaction R10907 (zwf), as in step 1 of module M00006.
2) D-Glucono-1,5-lactone 6-phosphate <=> 6-Phospho-D-gluconate. Reaction R02035 (pgl), as in step 2 of module M00006.
3) 6-Phospho-D-gluconate <=> D-Ribulose 5-phosphate. Reaction R01528 (gndA), as in step 3 of module M00006. Alternatively: Reaction R10221 (gndA), as in step 3 of module M00006.
4) D-Ribulose 5-phosphate <=> D-Xylulose 5-phosphate. Reaction R01529 (rpe), as in step 4 of module M00007.
5) From the product of step 3: D-Ribulose 5-phosphate <=> D-Ribose 5-phosphate. Reaction R01056 (L2Z93_002538), as in step 5 of module M00007.
6) D-Ribose 5-phosphate + D-Xylulose 5-phosphate <=> Sedoheptulose 7-phosphate + D-Glyceraldehyde 3-phosphate. Reaction R01641.
7) Sedoheptulose 7-phosphate + D-Glyceraldehyde 3-phosphate <=> D-Erythrose 4-phosphate + D-Fructose 6-phosphate. Reaction R08575 (tal), as in step 2 of module M00007.
8) D-Erythrose 4-phosphate + D-Xylulose 5-phosphate <=> D-Fructose 6-phosphate + D-Glyceraldehyde 3-phosphate. Reaction R01067.
9) D-Fructose 6-phosphate <=> alpha-D-Glucose 6-phosphate. alpha-D-Glucose 6-phosphate <=> D-Fructose 6-phosphate (R13199, EC 5.3.1.9). Catalysed by glucose-6-phosphate isomerase: pgi (L2Z93_000661).
10) alpha-D-Glucose 6-phosphate <=> beta-D-Glucose 6-phosphate (R02739, EC 5.3.1.9). Catalysed by glucose-6-phosphate isomerase: pgi.

[Reductive pentose phosphate cycle (Calvin cycle) (module M00165, partly present)]
1) CO2 + D-Ribulose 1,5-bisphosphate <=> 3-Phospho-D-glycerate. Reaction R00024.
2) 3-Phospho-D-glycerate <=> 3-Phospho-D-glyceroyl phosphate. ATP + 3-Phospho-D-glycerate <=> ADP + 3-Phospho-D-glyceroyl phosphate (R01512, EC 2.7.2.3). Catalysed by phosphoglycerate kinase: L2Z93_002161.
3) 3-Phospho-D-glyceroyl phosphate <=> D-Glyceraldehyde 3-phosphate. D-Glyceraldehyde 3-phosphate + Orthophosphate + NAD+ <=> 3-Phospho-D-glyceroyl phosphate + NADH + H+ (R01061, EC 1.2.1.12). Catalysed by glyceraldehyde 3-phosphate dehydrogenase (phosphorylating): gap (L2Z93_002162).
4) D-Glyceraldehyde 3-phosphate <=> Glycerone phosphate (R01015, EC 5.3.1.1). Catalysed by triosephosphate isomerase (TIM): tpiA (L2Z93_002160).
5) D-Glyceraldehyde 3-phosphate + Glycerone phosphate <=> D-Fructose 1,6-bisphosphate. D-Fructose 1,6-bisphosphate <=> Glycerone phosphate + D-Glyceraldehyde 3-phosphate (R01068, EC 4.1.2.13). Catalysed by fructose-bisphosphate aldolase, class II: fbaA (L2Z93_003502).
6) D-Fructose 1,6-bisphosphate <=> D-Fructose 6-phosphate. D-Fructose 1,6-bisphosphate + H2O <=> D-Fructose 6-phosphate + Orthophosphate (R00762, EC 3.1.3.11). Catalysed by fructose-1,6-bisphosphatase II: glpX (L2Z93_000811).
7) D-Fructose 6-phosphate + D-Glyceraldehyde 3-phosphate <=> D-Erythrose 4-phosphate + D-Xylulose 5-phosphate. Reaction R01067.
8) D-Erythrose 4-phosphate + Glycerone phosphate <=> Sedoheptulose 1,7-bisphosphate. Sedoheptulose 1,7-bisphosphate <=> Glycerone phosphate + D-Erythrose 4-phosphate (R01829, EC 4.1.2.13). Catalysed by fructose-bisphosphate aldolase, class II: fbaA.
9) From the product of step 7: D-Erythrose 4-phosphate + D-Fructose 6-phosphate <=> Sedoheptulose 7-phosphate + D-Glyceraldehyde 3-phosphate. Reaction R08575 (tal), as in step 2 of module M00007.
10) From the product of step 8: Sedoheptulose 1,7-bisphosphate <=> Sedoheptulose 7-phosphate. Reaction R01845.
11) Sedoheptulose 7-phosphate + D-Glyceraldehyde 3-phosphate <=> D-Ribose 5-phosphate + D-Xylulose 5-phosphate. Reaction R01641.
12) D-Ribose 5-phosphate <=> D-Ribulose 5-phosphate. Reaction R01056 (L2Z93_002538), as in step 5 of module M00007.
13) From the product of step 11: D-Xylulose 5-phosphate <=> D-Ribulose 5-phosphate. Reaction R01529 (rpe), as in step 4 of module M00007.
14) D-Ribulose 5-phosphate <=> D-Ribulose 1,5-bisphosphate. Reaction R01523.

[Further reactions]
* Acetyl-CoA <=> Malonyl-CoA. ATP + Acetyl-CoA + HCO3- <=> ADP + Orthophosphate + Malonyl-CoA (R00742, EC 6.4.1.2). Catalysed by acetyl-CoA carboxylase biotin carboxyl carrier protein: L2Z93_002968; acetyl-CoA/propionyl-CoA/long-chain acyl-CoA carboxylase, biotin carboxylase, biotin carboxyl carrier protein: L2Z93_003026.
* 3-Hydroxypropionyl-CoA <=> Propenoyl-CoA. 3-Hydroxypropionyl-CoA <=> Propenoyl-CoA + H2O (R03045, EC 4.2.1.17). Catalysed by enoyl-CoA hydratase: L2Z93_000780, L2Z93_002572, L2Z93_002641; 3-hydroxyacyl-CoA dehydrogenase / enoyl-CoA hydratase / 3-hydroxybutyryl-CoA epimerase: L2Z93_000591.
* Propanoyl-CoA <=> (S)-Methylmalonyl-CoA. ATP + Propanoyl-CoA + HCO3- <=> ADP + Orthophosphate + (S)-Methylmalonyl-CoA (R01859, EC 6.4.1.3). Catalysed by acetyl-CoA/propionyl-CoA/long-chain acyl-CoA carboxylase, biotin carboxylase, biotin carboxyl carrier protein: L2Z93_003026.
* (S)-Methylmalonyl-CoA <=> (R)-Methylmalonyl-CoA. (R)-Methylmalonyl-CoA <=> (S)-Methylmalonyl-CoA (R02765, EC 5.1.99.1). Catalysed by methylmalonyl-CoA/ethylmalonyl-CoA epimerase: mce (L2Z93_001024).
* (R)-Methylmalonyl-CoA <=> Succinyl-CoA (R00833, EC 5.4.99.2). Catalysed by methylmalonyl-CoA mutase: scpA (L2Z93_002110), mutA (L2Z93_002111).
* Succinate <=> Fumarate. Quinone + Succinate <=> Hydroquinone + Fumarate (R02164, EC 1.3.5.1). Catalysed by succinate dehydrogenase flavoprotein subunit: L2Z93_001569, sdhA (L2Z93_003061), L2Z93_003604; succinate dehydrogenase iron-sulfur subunit: L2Z93_001570, L2Z93_003062, L2Z93_003605; succinate dehydrogenase cytochrome b subunit: L2Z93_001568, sdhC (L2Z93_003059); succinate dehydrogenase membrane anchor subunit: L2Z93_003060.
* Crotonoyl-CoA <=> (S)-3-Hydroxybutanoyl-CoA. (S)-3-Hydroxybutanoyl-CoA <=> Crotonoyl-CoA + H2O (R03026, EC 4.2.1.17). Catalysed by enoyl-CoA hydratase: L2Z93_000780, L2Z93_002572, L2Z93_002641; 3-hydroxyacyl-CoA dehydrogenase / enoyl-CoA hydratase / 3-hydroxybutyryl-CoA epimerase: L2Z93_000591.
* (S)-3-Hydroxybutanoyl-CoA <=> Acetoacetyl-CoA. (S)-3-Hydroxybutanoyl-CoA + NAD+ <=> Acetoacetyl-CoA + NADH + H+ (R01975, EC 1.1.1.35). Catalysed by 3-hydroxyacyl-CoA dehydrogenase / enoyl-CoA hydratase / 3-hydroxybutyryl-CoA epimerase: L2Z93_000591.
* Acetoacetyl-CoA <=> Acetyl-CoA. 2 Acetyl-CoA <=> CoA + Acetoacetyl-CoA (R00238, EC 2.3.1.9). Catalysed by acetyl-CoA C-acetyltransferase: L2Z93_000590, L2Z93_000784, L2Z93_001025, L2Z93_003612.
* 4-Hydroxy-2-oxopentanoate <=> Pyruvate + Acetaldehyde. Acetaldehyde + Pyruvate <=> 4-Hydroxy-2-oxopentanoate (R00750, EC 4.1.3.39). Catalysed by 4-hydroxy 2-oxovalerate aldolase: dmpG (L2Z93_001781).
* Acetaldehyde <=> Acetyl-CoA. Acetaldehyde + CoA + NAD+ <=> Acetyl-CoA + NADH + H+ (R00228, EC 1.2.1.10). Catalysed by acetaldehyde dehydrogenase: L2Z93_001780.
* Acetyl-CoA <=> Pyruvate. 2 Reduced ferredoxin + Acetyl-CoA + CO2 + 2 H+ <=> 2 Oxidized ferredoxin + Pyruvate + CoA (R01196, EC 1.2.7.11). Catalysed by 2-oxoglutarate/2-oxoacid ferredoxin oxidoreductase subunit alpha: L2Z93_002483; 2-oxoglutarate/2-oxoacid ferredoxin oxidoreductase subunit beta: L2Z93_002482.
* Phosphoenolpyruvate <=> Oxaloacetate. Orthophosphate + Oxaloacetate <=> H2O + Phosphoenolpyruvate + CO2 (R00345, EC 4.1.1.31). Catalysed by phosphoenolpyruvate carboxylase: ppc (L2Z93_002158).
* Succinate <=> Succinyl-CoA. ATP + Succinate + CoA <=> ADP + Orthophosphate + Succinyl-CoA (R00405, EC 6.2.1.5). Catalysed by succinyl-CoA synthetase alpha subunit: sucD (L2Z93_000670); succinyl-CoA synthetase beta subunit: sucC (L2Z93_000669).
* Succinyl-CoA <=> 2-Oxoglutarate. 2 Reduced ferredoxin + Succinyl-CoA + CO2 + 2 H+ <=> 2 Oxidized ferredoxin + 2-Oxoglutarate + CoA (R01197, EC 1.2.7.11, 1.2.7.3). Catalysed by 2-oxoglutarate/2-oxoacid ferredoxin oxidoreductase subunit alpha: L2Z93_002483; 2-oxoglutarate/2-oxoacid ferredoxin oxidoreductase subunit beta: L2Z93_002482.
* (2S)-Ethylmalonyl-CoA <=> (2R)-Ethylmalonyl-CoA (R09979, EC 5.1.99.1). Catalysed by methylmalonyl-CoA/ethylmalonyl-CoA epimerase: mce.
* 2-Oxoglutarate <=> L-Glutamate. L-Glutamate + NADP+ + H2O <=> 2-Oxoglutarate + Ammonia + NADPH + H+ (R00248, EC 1.4.1.13, 1.4.1.3, 1.4.1.4). Catalysed by glutamate dehydrogenase (NAD(P)+): L2Z93_003523; glutamate dehydrogenase (NADP+): gdhA (L2Z93_000725); glutamate synthase (NADPH) large chain: gltB (L2Z93_001631), L2Z93_002180; glutamate synthase (NADPH) small chain: L2Z93_001632.
* 5-Aminopentanoate <=> 5-Oxopentanoate. 5-Aminopentanoate + 2-Oxoglutarate <=> 5-Oxopentanoate + L-Glutamate (R02274, EC 2.6.1.48). Catalysed by 4-aminobutyrate aminotransferase / (S)-3-amino-2-methylpropionate transaminase / 5-aminovalerate transaminase: gabT (L2Z93_000144), gabT (L2Z93_001582), gabT (L2Z93_002245).
* 5-Oxopentanoate <=> Glutarate. 5-Oxopentanoate + NAD+ + H2O <=> Glutarate + NADH + H+ (R02401, EC 1.2.1.20). Catalysed by succinate-semialdehyde dehydrogenase / glutarate-semialdehyde dehydrogenase: L2Z93_000662, L2Z93_003447.
* Delta1-Piperideine-2-carboxylate <=> L-Pipecolate. L-Pipecolate + NADP+ <=> Delta1-Piperideine-2-carboxylate + NADPH + H+ (R02203, EC 1.5.1.21). Catalysed by delta1-piperideine-2-carboxylate reductase: L2Z93_000975.
* 2-Phospho-D-glycerate <=> Phosphoenolpyruvate. 2-Phospho-D-glycerate <=> Phosphoenolpyruvate + H2O (R00658, EC 4.2.1.11). Catalysed by enolase 1/2/3: eno (L2Z93_000753).
* trans-Cinnamate <=> cis-3-(3-Carboxyethenyl)-3,5-cyclohexadiene-1,2-diol. trans-Cinnamate + Oxygen + NADH + H+ <=> cis-3-(3-Carboxyethenyl)-3,5-cyclohexadiene-1,2-diol + NAD+ (R06783, EC 1.14.12.19). Catalysed by 3-phenylpropionate/trans-cinnamate dioxygenase ferredoxin reductase component: L2Z93_001483, L2Z93_001897.
* 4-Methylbenzyl alcohol <=> p-Tolualdehyde. 4-Methylbenzyl alcohol + NAD+ <=> p-Tolualdehyde + NADH + H+ (R05282, EC 1.1.1.90). Catalysed by aryl-alcohol dehydrogenase: L2Z93_002086.
* 2-Methylbenzyl alcohol <=> 2-Methylbenzaldehyde. 2-Methylbenzyl alcohol + NAD+ <=> 2-Methylbenzaldehyde + NADH + H+ (R05348, EC 1.1.1.90). Catalysed by aryl-alcohol dehydrogenase: L2Z93_002086.
* 3-Methylbenzyl alcohol <=> 3-Methylbenzaldehyde. 3-Methylbenzyl alcohol + NAD+ <=> 3-Methylbenzaldehyde + NADH + H+ (R05347, EC 1.1.1.90). Catalysed by aryl-alcohol dehydrogenase: L2Z93_002086.
* 5-Carboxy-2-pentenoyl-CoA <=> (3S)-3-Hydroxyadipyl-CoA. 5-Carboxy-2-pentenoyl-CoA + H2O <=> (3S)-3-Hydroxyadipyl-CoA (R06942, EC 4.2.1.17). Catalysed by enoyl-CoA hydratase: L2Z93_000780, L2Z93_002572, L2Z93_002641; 3-hydroxyacyl-CoA dehydrogenase / enoyl-CoA hydratase / 3-hydroxybutyryl-CoA epimerase: L2Z93_000591.
* (3S)-3-Hydroxyadipyl-CoA <=> 3-Oxoadipyl-CoA. (3S)-3-Hydroxyadipyl-CoA + NAD+ <=> 3-Oxoadipyl-CoA + NADH + H+ (R06941, EC 1.1.1.157, 1.1.1.35). Catalysed by 3-hydroxybutyryl-CoA dehydrogenase: L2Z93_000681, L2Z93_003408; 3-hydroxyacyl-CoA dehydrogenase / enoyl-CoA hydratase / 3-hydroxybutyryl-CoA epimerase: L2Z93_000591.
* Acetate <=> Acetyl-CoA. ATP + Acetate + CoA <=> AMP + Diphosphate + Acetyl-CoA (R00235, EC 6.2.1.1). Catalysed by acetyl-CoA synthetase: acs (L2Z93_000288).
* 5-Aminopentanal <=> 5-Aminopentanoate. 5-Aminopentanal + NAD+ + H2O <=> 5-Aminopentanoate + NADH + H+ (R12215, EC 1.2.1.19). Catalysed by aminobutyraldehyde dehydrogenase: L2Z93_001784.
* (2S)-2-Phospholactate <=> (2S)-Lactyl-2-diphospho-5'-guanosine. (2S)-2-Phospholactate + GTP <=> (2S)-Lactyl-2-diphospho-5'-guanosine + Diphosphate (R09397, EC 2.7.7.68). Catalysed by 2-phospho-L-lactate/phosphoenolpyruvate guanylyltransferase: cofC (L2Z93_001100).
* (2S)-Lactyl-2-diphospho-5'-guanosine + 7,8-Didemethyl-8-hydroxy-5-deazariboflavin <=> Coenzyme F420-0. 7,8-Didemethyl-8-hydroxy-5-deazariboflavin + (2S)-Lactyl-2-diphospho-5'-guanosine <=> Coenzyme F420-0 + GMP (R09398, EC 2.7.8.28). Catalysed by LPPG:FO 2-phospho-L-lactate transferase: cofD (L2Z93_003006).
* 4-Phospho-L-aspartate <=> L-Aspartate 4-semialdehyde. L-Aspartate 4-semialdehyde + Orthophosphate + NADP+ <=> 4-Phospho-L-aspartate + NADPH + H+ (R02291, EC 1.2.1.11). Catalysed by aspartate-semialdehyde dehydrogenase: L2Z93_000230.
* 3-Oxopropanoate <=> Acetyl-CoA. 3-Oxopropanoate + CoA + NAD+ <=> Acetyl-CoA + CO2 + NADH + H+ (R00705, EC 1.2.1.18, 1.2.1.27). Catalysed by malonate-semialdehyde dehydrogenase (acetylating) / methylmalonate-semialdehyde dehydrogenase: L2Z93_003199, L2Z93_003732.
* 3-Oxopropanoate <=> Acetyl-CoA. 3-Oxopropanoate + CoA + NADP+ <=> Acetyl-CoA + CO2 + NADPH + H+ (R00706, EC 1.2.1.18). Catalysed by malonate-semialdehyde dehydrogenase (acetylating) / methylmalonate-semialdehyde dehydrogenase: L2Z93_003199, L2Z93_003732.
* D-Fructose 6-phosphate <=> D-Fructose 1,6-bisphosphate. ATP + D-Fructose 6-phosphate <=> ADP + D-Fructose 1,6-bisphosphate (R00756, EC 2.7.1.11). Catalysed by 6-phosphofructokinase 1: L2Z93_001873.
* Benzyl alcohol <=> Benzaldehyde. Benzyl alcohol + NAD+ <=> Benzaldehyde + NADH + H+ (R01763, EC 1.1.1.90). Catalysed by aryl-alcohol dehydrogenase: L2Z93_002086.
* (S)-Malate <=> Oxaloacetate. (S)-Malate + Quinone <=> Oxaloacetate + Hydroquinone (R00361, EC 1.1.5.4). Catalysed by malate dehydrogenase (quinone): mqo (L2Z93_001185).
* Acetaldehyde <=> Acetate. Acetaldehyde + NAD+ + H2O <=> Acetate + NADH + H+ (R00710, EC 1.2.1.3). Catalysed by aldehyde dehydrogenase (NAD+): L2Z93_001055, L2Z93_003671.
* Glycolate <=> Glyoxylate. Glycolate + Oxygen <=> Glyoxylate + Hydrogen peroxide (R00475, EC 1.1.3.15). Catalysed by glycolate dehydrogenase FAD-linked subunit: L2Z93_000933.
* Glycolate <=> Glyoxylate. Glycolate + Acceptor <=> Glyoxylate + Reduced acceptor (R00476, EC 1.1.99.14). Catalysed by glycolate dehydrogenase FAD-linked subunit: L2Z93_000933.
* (S)-Malate <=> Glyoxylate. (S)-Malate + CoA <=> Acetyl-CoA + H2O + Glyoxylate (R00472, EC 2.3.3.9). Catalysed by malate synthase: L2Z93_001686.
* Phosphoenolpyruvate <=> Enolpyruvoyl-2-diphospho-5'-guanosine. Phosphoenolpyruvate + GTP <=> Enolpyruvoyl-2-diphospho-5'-guanosine + Diphosphate (R12646, EC 2.7.7.105). Catalysed by 2-phospho-L-lactate/phosphoenolpyruvate guanylyltransferase: cofC.
* Enolpyruvoyl-2-diphospho-5'-guanosine + 7,8-Didemethyl-8-hydroxy-5-deazariboflavin <=> Dehydro coenzyme F420-0. Enolpyruvoyl-2-diphospho-5'-guanosine + 7,8-Didemethyl-8-hydroxy-5-deazariboflavin <=> GMP + Dehydro coenzyme F420-0 (R12648, EC 2.7.8.28). Catalysed by LPPG:FO 2-phospho-L-lactate transferase: cofD.
* Pyruvate <=> Acetyl-CoA. Pyruvate + CoA + NAD+ <=> Acetyl-CoA + CO2 + NADH + H+ (R00209, EC 1.2.1.104). Catalysed by pyruvate dehydrogenase E1 component: aceE (L2Z93_001327); dihydrolipoyl dehydrogenase: lpdA (L2Z93_003413); pyruvate dehydrogenase E2 component (dihydrolipoyllysine-residue acetyltransferase): sucB (L2Z93_001387).
